iEcun (maureencarey/paradigm): Cell Envelope Biosynthesis
Organism: an organism or community that the file does not name
17 reactions.
The model file names no subsystems; reactions are grouped by the subsystem or pathway that their identifiers have in BiGG, VMH, KEGG or MetaCyc, so a group may be only a fragment of its pathway.

1. Glucosamine-1-phosphate N-acetyltransferase, EC 2.3.1.157, 2.3.1.4
   Acetyl-CoA + D-Glucosamine 1-phosphate → N-Acetyl-D-glucosamine 1-phosphate + CoA + H+  (cytoplasm)
   MetaNetX MNXR99841

2. UDP-N-acetylglucosamine diphosphorylase, EC 2.7.7.23
   N-Acetyl-D-glucosamine 1-phosphate + H+ + UTP → Diphosphate + UDP-N-acetyl-D-glucosamine  (cytoplasm)
   MetaNetX MNXR105033

3. Mannose-1-phosphate guanylyltransferase (GDP), EC 2.7.7.22
   GDP + H+ + D-Mannose 1-phosphate → GDP-D-mannose + Phosphate  (cytoplasm)
   Rhea 12908, 12905; KEGG R00883; MetaNetX MNXR101376

4. UTP-glucose-1-phosphate uridylyltransferase (irreversible), EC 2.7.7.9, 2.7.7.64
   D-Glucose 1-phosphate + H+ + UTP → Diphosphate + UDPglucose  (cytoplasm)
   Rhea 19889, 19891; KEGG R00289; MetaNetX MNXR143121

5. Alpha-D-glucose cytidylyltransferase, EC 2.7.7.33
   CTP + D-Glucose 1-phosphate + H+ → CDP-glucose + Diphosphate  (cytoplasm)
   KEGG R00956; MetaNetX MNXR99842

6. Phosphoglucosamine mutase, EC 5.4.2.10
   D-Glucosamine 1-phosphate → D-Glucosamine 6-phosphate  (cytoplasm)
   Rhea 23426, 23424; KEGG R02060; MetaNetX MNXR102526

7. Glutamine-fructose-6-phosphate transaminase, EC 2.6.1.16
   D-Fructose 6-phosphate + L-Glutamine → D-Glucosamine 6-phosphate + L-Glutamate  (cytoplasm)
   MetaNetX MNXR100107

8. Fatty-acid-CoA ligase (decanoate transport via vectoral Co-A coupling)
   ATP [cytoplasm] + CoA [cytoplasm] + Decanoate (n-C10:0) [extracellular] + H+ [extracellular] → AMP [cytoplasm] + Decanoyl-CoA (n-C10:0CoA) [cytoplasm] + H+ [cytoplasm] + Diphosphate [cytoplasm]
   MetaNetX MNXR99142

9. Fatty-acid-CoA ligase (hexadecenoate transport via vectoral Co-A coupling)
   ATP [cytoplasm] + CoA [cytoplasm] + H+ [extracellular] + Hexadecenoate (n-C16:1) [extracellular] → AMP [cytoplasm] + H+ [cytoplasm] + Hexadecenoyl-CoA (n-C16:1CoA) [cytoplasm] + Diphosphate [cytoplasm]
   MetaNetX MNXR99158

10. Fatty-acid-CoA ligase (octadecanoate transport via vectoral Co-A coupling)
   ATP [cytoplasm] + CoA [cytoplasm] + H+ [extracellular] + Octadecanoate (n-C18:0) [extracellular] → AMP [cytoplasm] + H+ [cytoplasm] + Diphosphate [cytoplasm] + Stearoyl-CoA (n-C18:0CoA) [cytoplasm]
   Rhea 51722, 51721; MetaNetX MNXR99167

11. Fatty-acid-CoA ligase (tetradecanoate transport via vectoral Co-A coupling)
   ATP [cytoplasm] + CoA [cytoplasm] + H+ [extracellular] + Tetradecanoate (n-C14:0) [extracellular] → AMP [cytoplasm] + H+ [cytoplasm] + Diphosphate [cytoplasm] + Tetradecanoyl-CoA (n-C14:0CoA) [cytoplasm]
   MetaNetX MNXR99147

12. Fatty-acid-CoA ligase (tetradecenoate transport via vectoral Co-A coupling)
   ATP [cytoplasm] + CoA [cytoplasm] + H+ [extracellular] + Tetradecenoate (n-C14:1) [extracellular] → AMP [cytoplasm] + H+ [cytoplasm] + Diphosphate [cytoplasm] + Tetradecenoyl-CoA (n-C14:1CoA) [cytoplasm]
   MetaNetX MNXR99149

13. Fatty-acid-CoA ligase (hexadecanoate transport via vectoral Co-A coupling)
   ATP [cytoplasm] + CoA [cytoplasm] + H+ [extracellular] + Hexadecanoate (n-C16:0) [extracellular] → AMP [cytoplasm] + H+ [cytoplasm] + Palmitoyl-CoA (n-C16:0CoA) [cytoplasm] + Diphosphate [cytoplasm]
   Rhea 51716, 51718; MetaNetX MNXR99155

14. Fatty-acid-CoA ligase (octadecenoate transport via vectoral Co-A coupling)
   ATP [cytoplasm] + CoA [cytoplasm] + H+ [extracellular] + Octadecenoate (n-C18:1) [extracellular] → AMP [cytoplasm] + H+ [cytoplasm] + Octadecenoyl-CoA (n-C18:1CoA) [cytoplasm] + Diphosphate [cytoplasm]
   MetaNetX MNXR99173

15. Fatty-acid-CoA ligase (hexanoate transport via vectoral Co-A coupling)
   ATP [cytoplasm] + CoA [cytoplasm] + H+ [extracellular] + Hexanoate (n-C6:0) [extracellular] → AMP [cytoplasm] + H+ [cytoplasm] + Hexanoyl-CoA (n-C6:0CoA) [cytoplasm] + Diphosphate [cytoplasm]
   MetaNetX MNXR99204

16. Fatty-acid-CoA ligase (dodecanoate transport via vectoral Co-A coupling)
   ATP [cytoplasm] + CoA [cytoplasm] + Dodecanoate (n-C12:0) [extracellular] + H+ [extracellular] → AMP [cytoplasm] + Dodecanoyl-CoA (n-C12:0CoA) [cytoplasm] + H+ [cytoplasm] + Diphosphate [cytoplasm]
   MetaNetX MNXR99144

17. Fatty-acid-CoA ligase (octanoate transport via vectoral Co-A coupling)
   ATP [cytoplasm] + CoA [cytoplasm] + H+ [extracellular] + Octanoate (n-C8:0) [extracellular] → AMP [cytoplasm] + H+ [cytoplasm] + Octanoyl-CoA (n-C8:0CoA) [cytoplasm] + Diphosphate [cytoplasm]
   Rhea 51826, 51827; MetaNetX MNXR99206